Cardiolipin Biosynthesis CL(18:2(9Z,12Z)/16:1(9Z)/20:3(11Z,14Z,17Z)/22:5(4Z,7Z,10Z,13Z,16Z)) (SMP0217141)

Organism: Homo sapiens
Category: Metabolic

Summary
Cardiolipin (CL) is an important component of the inner mitochondrial membrane where it constitutes about 20% of the total lipid composition. It is essential for the optimal function of numerous enzymes that are involved in mitochondrial energy metabolism (Wikipedia). Cardiolipin biosynthesis occurs mainly in the mitochondria, but there also exists an alternative synthesis route for CDP-diacylglycerol that takes place in the endoplasmic reticulum. This second route may supplement this pathway. All membrane-localized enzymes are coloured dark green in the image. First, dihydroxyacetone phosphate (or glycerone phosphate) from glycolysis is used by the cytosolic enzyme glycerol-3-phosphate dehydrogenase [NAD(+)] to synthesize sn-glycerol 3-phosphate. Second, the mitochondrial outer membrane enzyme glycerol-3-phosphate acyltransferase esterifies an acyl-group to the sn-1 position of sn-glycerol 3-phosphate to form 1-acyl-sn-glycerol 3-phosphate (lysophosphatidic acid or LPA). Third, the enzyme 1-acyl-sn-glycerol-3-phosphate acyltransferase converts LPA into phosphatidic acid (PA or 1,2-diacyl-sn-glycerol 3-phosphate) by esterifying an acyl-group to the sn-2 position of the glycerol backbone. PA is then transferred to the inner mitochondrial membrane to continue cardiolipin synthesis. Fourth, magnesium-dependent phosphatidate cytidylyltransferase catalyzes the conversion of PA into CDP-diacylglycerol. Fifth, CDP-diacylglycerol--glycerol-3-phosphate 3-phosphatidyltransferase synthesizes phosphatidylglycerophosphate (PGP). Sixth, phosphatidylglycerophosphatase and protein-tyrosine phosphatase dephosphorylates PGP to form phosphatidylglycerol (PG). Last, cardiolipin synthase catalyzes the synthesis of cardiolipin by transferring a phosphatidyl group from a second CDP-diacylglycerol to PG. It requires a divalent metal cation cofactor.

References
PMID 16678169, PMID 21173190, PMID 22409430, PMID 18238778, PMID 24549054, PMID 7772607, PMID 14702039, PMID 17974005